# D-Amino acid metabolism - Streptococcus suis 05ZYH33 (serotype 2)
KEGG pathway ssu00470
Organism: Streptococcus suis 05ZYH33 (serotype 2) (Prokaryotes > Bacteria > Bacilli > Streptococcus)
Derived from the reference map by orthology, which does not show that the pathway is active here.
Class: Metabolism > Metabolism of other amino acids

Reactions
L-Alanine <=> D-Alanine (R00401, EC 5.1.1.1). Catalysed by alanine racemase: SSU05_1812.
D-Alanine => D-Alanyl-D-alanine. ATP + 2 D-Alanine <=> ADP + Orthophosphate + D-Alanyl-D-alanine (R01150, EC 6.3.2.4). Catalysed by D-alanine-D-alanine ligase: SSU05_1352.
D-Alanine => O-D-Alanyl-poly(ribitol phosphate). ATP + D-Alanine + Poly(ribitol phosphate) <=> AMP + Diphosphate + O-D-Alanyl-poly(ribitol phosphate) (R02718, EC 6.1.1.13). Catalysed by D-alanine--poly(phosphoribitol) ligase subunit 1: SSU05_0638; D-alanine--poly(phosphoribitol) ligase subunit 2: SSU05_0640.
D-Glutamate => UDP-N-acetylmuramoyl-L-alanyl-D-glutamate. ATP + UDP-N-acetylmuramoyl-L-alanine + D-Glutamate <=> ADP + Orthophosphate + UDP-N-acetylmuramoyl-L-alanyl-D-glutamate (R02783, EC 6.3.2.9). Catalysed by UDP-N-acetylmuramoylalanine--D-glutamate ligase: SSU05_0476.
L-Glutamate <=> D-Glutamate (R00260, EC 5.1.1.3). Catalysed by glutamate racemase: SSU05_1706.
meso-2,6-Diaminoheptanedioate => L-Lysine. meso-2,6-Diaminoheptanedioate <=> L-Lysine + CO2 (R00451, EC 4.1.1.20). Catalysed by diaminopimelate decarboxylase: SSU05_1708.
